Aminosugar metabolism in Citrobacter freundii UCI 31
Subsystem of AGORA 1.03 Citrobacter freundii UCI 31, a genome-scale metabolic model of Citrobacter freundii UCI 31. It holds 16 reactions and 18 genes.

1. N-Acetylglucosamine Kinase, EC 2.7.1.59
   N-acetyl-D-glucosamine + ATP => N-acetyl-D-glucosamine 6-phosphate(2-) + ADP + H+  (cytosol)

2. Phosphoacetylglucosamine Mutase, EC 5.4.2.3
   N-acetyl-D-glucosamine 6-phosphate(2-) <=> N-Acetyl-D-glucosamine 1-phosphate  (cytosol)
   Genes: g.212102.CDS.463

3. UDP-N-Acetylglucosamine Diphosphorylase, EC 2.7.7.23
   N-Acetyl-D-glucosamine 1-phosphate + H+ + UTP => Diphosphate + UDP-N-acetyl-alpha-D-glucosamine(2-)  (cytosol)
   Genes: (g.212102.CDS.4606 and g.212102.CDS.4606) or g.212102.CDS.4166

4. UDP-N-acetylglucosamine 2-epimerase, EC 5.1.3.14
   UDP-N-acetyl-alpha-D-glucosamine(2-) <=> UDP-N-acetyl-D-mannosamine  (cytosol)
   Genes: g.212102.CDS.4752

5. UDP-N-acetyl-D-glucosamine 2-epimerase (Hydrolysis), EC 3.2.1.183, 5.1.3.14, 5.1.3.7
   H2O + UDP-N-acetyl-alpha-D-glucosamine(2-) <=> N-acetyl-D-mannosamine + H+ + UDP  (cytosol)
   Genes: g.212102.CDS.4752

6. N-Acetyl-D-Mannosamine Kinase, EC 2.7.1.60
   N-acetyl-D-mannosamine + ATP => N-acetyl-D-mannosamine 6-phosphate(2-) + ADP + H+  (cytosol)
   Genes: g.212102.CDS.3635

7. N-acetylmannosamine 6-phosphate epimerase, EC 5.1.3.9
   N-acetyl-D-mannosamine 6-phosphate(2-) <=> N-acetyl-D-glucosamine 6-phosphate(2-)  (cytosol)
   Genes: g.212102.CDS.3283

8. N-Acetylglucosamine-6-Phosphate Deacetylase, EC 3.5.1.25
   N-acetyl-D-glucosamine 6-phosphate(2-) + H2O => acetate + D-Glucosamine 6-phosphate  (cytosol)
   Genes: g.212102.CDS.3370 or g.212102.CDS.1848

9. Glucosamine-6-Phosphate Deaminase, EC 3.5.99.6
   D-Glucosamine 6-phosphate + H2O => D-Fructose 6-phosphate + Ammonium  (cytosol)
   Genes: g.212102.CDS.1199

10. Glutamine-Fructose-6-Phosphate Transaminase, EC 2.6.1.16
   D-Fructose 6-phosphate + L-glutamine => D-Glucosamine 6-phosphate + L-glutamate(1-)  (cytosol)
   Genes: g.212102.CDS.4023

11. UDP-N-Acetylglucosamine 4-Epimerase, EC 5.1.3.2, 5.1.3.7
   UDP-N-acetyl-alpha-D-glucosamine(2-) <=> UDP-N-acetyl-D-galactosamine(2-)  (cytosol)
   Genes: g.212102.CDS.1080 or (g.212102.CDS.2537 or g.212102.CDS.1080 or g.212102.CDS.3062)

12. UDP-N-acetylglucosamine acyltransferase, EC 2.3.1.129
   (R)-3-Hydroxytetradecanoyl-[acyl-carrier protein] + UDP-N-acetyl-alpha-D-glucosamine(2-) <=> acyl carrier protein + UDP-3-O-(3-hydroxytetradecanoyl)-N-acetylglucosamine  (cytosol)
   Genes: g.212102.CDS.739

13. UDP-N-acetylglucosamine 1-carboxyvinyltransferase (EC 2.5.1.7)
   Phosphoenolpyruvate + UDP-N-acetyl-alpha-D-glucosamine(2-) <=> phosphate + UDP-N-acetyl-3-O-(1-carboxyvinyl)-D-glucosamine  (cytosol)
   Genes: g.212102.CDS.3293

14. N-Acetylneuraminate lyase, EC 4.1.3.3
   N-acetylneuraminate => N-acetyl-D-mannosamine + pyruvate  (cytosol)
   Genes: g.212102.CDS.3989 or g.212102.CDS.3989

15. CDPglucose 4,6-hydro-lyase
   CDPglucose => CDP-4-dehydro-6-deoxy-D-glucose + H2O  (cytosol)
   Genes: g.212102.CDS.1782

16. Hexokinase (D-Glucosamine:ATP), EC 2.7.1.1, 2.7.1.8
   ATP + D-Glucosamine => ADP + D-Glucosamine 6-phosphate + H+  (cytosol)
   Genes: g.212102.CDS.2236

Genes: g.212102.CDS.463, g.212102.CDS.3989, g.212102.CDS.3370, g.212102.CDS.1848, g.212102.CDS.3283, g.212102.CDS.3635, g.212102.CDS.1782, g.212102.CDS.1199, g.212102.CDS.4023, g.212102.CDS.2236, g.212102.CDS.4752, g.212102.CDS.1080, g.212102.CDS.2537, g.212102.CDS.3062, g.212102.CDS.739, g.212102.CDS.3293, g.212102.CDS.4606, g.212102.CDS.4166